One subsystem of AGORA 1.03 Kytococcus sedentarius DSM 20547, a genome-scale metabolic model of Kytococcus sedentarius DSM 20547: 20 reactions and 18 genes.

1. Deoxyribokinase, EC 2.7.1.15
   ATP + 2-deoxy-D-ribose => 2-deoxy-D-ribose 5-phosphate(2-) + ADP + H+  (cytosol)
   Genes: g.1725.peg.2055

2. 2-Deoxy-D-ribose-5-phosphate acetaldehyde-lyase
   2-deoxy-D-ribose 5-phosphate(2-) <=> acetaldehyde + Glyceraldehyde 3-phosphate  (cytosol)
   Genes: g.1725.peg.2036

3. Transaldolase, EC 2.2.1.2
   Glyceraldehyde 3-phosphate + Sedoheptulose 7-phosphate <=> D-Erythrose 4-phosphate + D-Fructose 6-phosphate  (cytosol)
   Genes: 478801.4.peg.646

4. Sedoheptulose 1,7-bisphosphate D-glyceraldehyde-3-phosphate-lyase, EC 4.1.2, 4.1.2.13
   Sedoheptulose 1,7-bisphosphate <=> Dihydroxyacetone phosphate + D-Erythrose 4-phosphate  (cytosol)
   Genes: g.1725.peg.2060

5. Transketolase, EC 2.2.1.1
   D-Erythrose 4-phosphate + D-xylulose 5-phosphate(2-) <=> D-Fructose 6-phosphate + Glyceraldehyde 3-phosphate  (cytosol)
   Genes: 478801.4.peg.645

6. Transketolase, EC 2.2.1.1
   alpha-D-Ribose 5-phosphate + D-xylulose 5-phosphate(2-) <=> Glyceraldehyde 3-phosphate + Sedoheptulose 7-phosphate  (cytosol)
   Genes: 478801.4.peg.645

7. ATPSedoheptulose 7-phosphate 1-phosphotransferase, EC 2.7.1, 2.7.1.11
   ATP + Sedoheptulose 7-phosphate => ADP + H+ + Sedoheptulose 1,7-bisphosphate  (cytosol)
   Genes: g.1725.peg.2119

8. beta-D-Glucose-6-phosphateNADP+ 1-oxoreductase, EC 1.1.1.363, 1.1.1.49
   beta-D-glucose 6-phosphate + NADP+ <=> 6-phospho-D-glucono-1,5-lactone + H+ + NADPH  (cytosol)
   Genes: 478801.4.peg.1577 or 478801.4.peg.648

9. Glucose 6-Phosphate Dehydrogenase, EC 1.1.1.363, 1.1.1.49
   D-Glucose 6-phosphate + NADP+ <=> 6-phospho-D-glucono-1,5-lactone + H+ + NADPH  (cytosol)
   Genes: 478801.4.peg.1577 or 478801.4.peg.648

10. 6-Phosphogluconolactonase, EC 3.1.1.31
   6-phospho-D-glucono-1,5-lactone + H2O => 6-Phospho-D-gluconate + H+  (cytosol)
   Genes: 478801.4.peg.651

11. Phosphogluconate Dehydrogenase, EC 1.1.1.351, 1.1.1.44
   6-Phospho-D-gluconate + NADP+ => CO2 + NADPH + D-ribulose 5-phosphate(2-)  (cytosol)
   Genes: 478801.4.peg.1952

12. D-ribulokinase (reversible), EC 2.7.1.16, 2.7.1.47
   ATP + D-ribulose <=> ADP + H+ + D-ribulose 5-phosphate(2-)  (cytosol)
   Genes: g.1725.peg.1707

13. Ribulose 5-Phosphate 3-Epimerase, EC 5.1.3.1
   D-ribulose 5-phosphate(2-) <=> D-xylulose 5-phosphate(2-)  (cytosol)
   Genes: g.1725.peg.511 or g.1725.peg.658

14. D-Xylulose 5-phosphate D-glyceraldehyde-3-phosphate-lyase
   phosphate + D-xylulose 5-phosphate(2-) => Acetyl phosphate + Glyceraldehyde 3-phosphate + H2O  (cytosol)
   Genes: g.1725.peg.1820

15. Ribose-5-Phosphate Isomerase, EC 5.3.1.6
   alpha-D-Ribose 5-phosphate <=> D-ribulose 5-phosphate(2-)  (cytosol)
   Genes: 478801.4.peg.1100

16. phosphogluconate dehydrogenase, NAD-dependent
   6-Phospho-D-gluconate + NAD+ => CO2 + NADH + D-ribulose 5-phosphate(2-)  (cytosol)
   Genes: g.1725.peg.1071

17. gluconokinase, EC 2.7.1.12
   ATP + D-gluconate => 6-Phospho-D-gluconate + ADP + H+  (cytosol)
   Genes: g.1725.peg.702 or g.1725.peg.702

18. Phosphopentomutase, EC 5.4.2, 5.4.2.2, 5.4.2.7
   alpha-D-Ribose 1-phosphate <=> alpha-D-Ribose 5-phosphate  (cytosol)

19. Phosphoribosylpyrophosphate Synthetase, EC 2.7.6.1
   ATP + alpha-D-Ribose 5-phosphate <=> AMP + H+ + 5-Phospho-alpha-D-ribose 1-diphosphate  (cytosol)
   Genes: g.1725.peg.1141

20. Ribokinase, EC 2.7.1.15
   ATP + D-ribose => ADP + H+ + alpha-D-Ribose 5-phosphate  (cytosol)
   Genes: g.1725.peg.2055

Genes: g.1725.peg.2055, g.1725.peg.2036, g.1725.peg.2060, 478801.4.peg.1577, 478801.4.peg.648, 478801.4.peg.1952, g.1725.peg.1071, g.1725.peg.702, g.1725.peg.2119, 478801.4.peg.651, g.1725.peg.1141, g.1725.peg.1707, g.1725.peg.511, g.1725.peg.658, 478801.4.peg.1100, 478801.4.peg.646, 478801.4.peg.645, g.1725.peg.1820

Subsystem: Pentose phosphate pathway